One subsystem of AGORA2 Escherichia coli KTE205, a genome-scale metabolic model of Escherichia coli KTE205, version 2.01: 4 reactions and 6 genes.

1. 4 hydroxybenzoate carboxy lyase phenol forming
   4-hydroxybenzoate + H+ <-> CO2 + Phenol  (cytosol)
   Genes: A15K_RS02310
   MetaNetX MNXR7063

2. 4-Nitrophenyl phosphate phosphohydrolase, EC 3.1.3.1, 3.1.3.2, 3.1.3.41
   4-nitrophenyl phosphate(2-) + H2O -> H+ + phosphate + 4-Hydroxynitrobenzene, p-Nitrophenol  (cytosol)
   Genes: (A15K_RS23145 or WP_001538365.1) or WP_000114251.1
   MetaNetX MNXR6332

3. ATP:anthranilate N-adenylyltransferase
   anthranilate + ATP <-> N-Adenylylanthranilate + Diphosphate  (cytosol)
   Genes: A15K_RS00215

4. Acylamide aminohydrolase, EC 3.5.1.4
   Benzamide + H2O -> benzoate + Ammonium  (cytosol)
   Genes: A15K_RS23885
   MetaNetX MNXR93869

Subsystem: Aminobenzoate degradation